Lysine degradation - Rahnella aceris ZF458
KEGG pathway race00310
Organism: Rahnella aceris ZF458 (Prokaryotes > Bacteria > Enterobacteria > Rahnella)
Genes are placed on KEGG's reference pathway by orthology. The organism may not use every step.
Class: Metabolism > Amino acid metabolism

[Reactions]
5-Oxopentanoate <=> Glutarate. 5-Oxopentanoate + NAD+ + H2O <=> Glutarate + NADH + H+ (R02401, EC 1.2.1.20). Catalysed by succinate-semialdehyde dehydrogenase / glutarate-semialdehyde dehydrogenase: JHW33_09520, JHW33_14330.
Crotonoyl-CoA => (S)-3-Hydroxybutanoyl-CoA. (S)-3-Hydroxybutanoyl-CoA <=> Crotonoyl-CoA + H2O (R03026, EC 4.2.1.17). Catalysed by 3-hydroxyacyl-CoA dehydrogenase / enoyl-CoA hydratase / 3-hydroxybutyryl-CoA epimerase: fadJ (JHW33_00545); 3-hydroxyacyl-CoA dehydrogenase / enoyl-CoA hydratase / 3-hydroxybutyryl-CoA epimerase / enoyl-CoA isomerase: fadB (JHW33_15135).
(S)-3-Hydroxybutanoyl-CoA <=> Acetoacetyl-CoA. (S)-3-Hydroxybutanoyl-CoA + NAD+ <=> Acetoacetyl-CoA + NADH + H+ (R01975, EC 1.1.1.35). Catalysed by 3-hydroxyacyl-CoA dehydrogenase / enoyl-CoA hydratase / 3-hydroxybutyryl-CoA epimerase: fadJ; 3-hydroxyacyl-CoA dehydrogenase / enoyl-CoA hydratase / 3-hydroxybutyryl-CoA epimerase / enoyl-CoA isomerase: fadB.
[Dihydrolipoyllysine-residue succinyltransferase] S-glutaryldihydrolipoyllysine => Glutaryl-CoA. Glutaryl-CoA + Enzyme N6-(dihydrolipoyl)lysine <=> CoA + [Dihydrolipoyllysine-residue succinyltransferase] S-glutaryldihydrolipoyllysine (R02571, EC 2.3.1.61). Catalysed by 2-oxoglutarate dehydrogenase E2 component (dihydrolipoamide succinyltransferase): odhB (JHW33_09930).
Enzyme N6-(dihydrolipoyl)lysine => Enzyme N6-(lipoyl)lysine. Enzyme N6-(dihydrolipoyl)lysine + NAD+ <=> Enzyme N6-(lipoyl)lysine + NADH + H+ (R07618, EC 1.8.1.4). Catalysed by dihydrolipoyl dehydrogenase: lpdA (JHW33_12720).
L-Lysine => Cadaverine. L-Lysine <=> Cadaverine + CO2 (R00462, EC 4.1.1.18). Catalysed by lysine decarboxylase: JHW33_21085.
D-Lysine <=> 6-Amino-2-oxohexanoate. D-Lysine + 2-Oxo acid <=> 6-Amino-2-oxohexanoate + D-Amino acid (R02851, EC 2.6.1.21). Catalysed by D-alanine transaminase: JHW33_04790.
L-Hydroxylysine => 5-Phosphooxy-L-lysine. GTP + L-Hydroxylysine <=> GDP + 5-Phosphooxy-L-lysine (R03378, EC 2.7.1.81). Catalysed by hydroxylysine kinase: JHW33_25605.
4-Trimethylammoniobutanal => 4-Trimethylammoniobutanoate. 4-Trimethylammoniobutanal + NAD+ + H2O <=> 4-Trimethylammoniobutanoate + NADH + H+ (R03283, EC 1.2.1.3). Catalysed by aldehyde dehydrogenase (NAD+): JHW33_22670, JHW33_23105.
